One subsystem of Path2Models BMID000000141612, a genome-scale metabolic model of Sulfolobus solfataricus (strain ATCC 35092 / DSM 1617 / JCM 11322 / P2): 25 reactions and 94 genes.
The model assigns no subsystems; reactions are grouped by the KEGG pathway of their KEGG reaction, so a group may be only a fragment of its pathway. Arrows are two-way because the pipeline did not curate directions.

1. D-fructose-1,6-bisphosphate D-glyceraldehyde-3-phosphate-lyase (glycerone-phosphate-forming), EC 4.1.2.13
   D-fructofuranose 1,6-bisphosphate(4-) <-> D-glyceraldehyde 3-phosphate + glycerone phosphate  (intracellular)
   Genes: fbp or SSO_RS15620 or MetaCyc_GCH2_3011_MONOMER

2. D-Fructose-1,6-bisphosphate 1-phosphohydrolase, EC 3.1.3.11
   H2O + D-fructofuranose 1,6-bisphosphate(4-) <-> beta-D-fructofuranose 6-phosphate(2-) + phosphate  (intracellular)
   Genes: fbp

3. D-arabino-hex-3-ulose-6-phosphate isomerase, EC 5.3.1.27
   beta-D-fructofuranose 6-phosphate(2-) <-> D-arabino-hex-3-ulose 6-phosphate(2-)  (intracellular)
   Genes: hxlB

4. D-arabino-hex-3-ulose-6-phosphate formaldehyde-lyase (D-ribulose-5-phosphate-forming), EC 4.1.2.-, 4.1.2.43
   D-ribulose 5-phosphate(2-) + formaldehyde <-> D-arabino-hex-3-ulose 6-phosphate(2-)  (intracellular)
   Genes: SSO_RS01010 or MetaCyc_GCH2_139_MONOMER or MetaCyc_GCH2_191_MONOMER

5. ATP:D-fructose-6-phosphate 1-phosphotransferase, EC 2.7.1.11
   H(+) + D-fructofuranose 1,6-bisphosphate(4-) + ADP <-> ATP + beta-D-fructofuranose 6-phosphate(2-)  (intracellular)
   Genes: fbp

6. Acetate:CoA ligase (AMP-forming), EC 6.2.1.1
   diphosphate(3-) + AMP + acetyl-CoA(4-) <-> CoA + acetate + ATP  (intracellular)
   Genes: SSO_RS06555 or SSO_RS06565 or SSO_RS09205 or SSO_RS09955 or SSO_RS10040 or SSO_RS10085 or SSO_RS10825 or acs or MetaCyc_GCH2_1235_MONOMER or MetaCyc_GCH2_1261_MONOMER or MetaCyc_GCH2_1263_MONOMER or MetaCyc_GCH2_1779_MONOMER or MetaCyc_GCH2_1781_MONOMER or MetaCyc_GCH2_1891_MONOMER or MetaCyc_GCH2_1892_MONOMER or MetaCyc_GCH2_1912_MONOMER or MetaCyc_GCH2_1928_MONOMER or MetaCyc_GCH2_1937_MONOMER or MetaCyc_GCH2_2071_MONOMER or MetaCyc_GCH2_2657_MONOMER or MetaCyc_GCH2_2989_MONOMER

7. phosphate:oxaloacetate carboxy-lyase (adding phosphate;phosphoenolpyruvate-forming), EC 4.1.1.31
   H(+) + oxaloacetate + phosphate <-> CO(2) + H2O + phosphoenolpyruvate  (intracellular)
   Genes: ppcA or SSO_RS12305

8. pyruvate:ferredoxin 2-oxidoreductase (CoA-acetylating), EC 1.2.7.-, 1.2.7.1
   H(+) + CO(2) + reduced ferredoxin + acetyl-CoA(4-) <-> CoA + oxidized ferredoxin + pyruvate  (intracellular)
   Genes: SSO_RS13365 or SSO_RS05940 or SSO_RS05945 or SSO_RS05955 or SSO_RS10390 or SSO_RS10395 or SSO_RS10400 or porB or SSO_RS13360 or SSO_RS13370 or SSO_RS05950 or SSO_RS05555 or SSO_RS06695 or SSO_RS06700 or SSO_RS07435 or SSO_RS07440 or SSO_RS07445 or SSO1529 or SSO1530 or SSO_RS07585 or SSO_RS12420 or MetaCyc_GCH2_1139_MONOMER or MetaCyc_GCH2_1140_MONOMER or MetaCyc_GCH2_1141_MONOMER or MetaCyc_GCH2_1992_MONOMER or MetaCyc_GCH2_1993_MONOMER or MetaCyc_GCH2_1994_MONOMER or MetaCyc_GCH2_2552_MONOMER or MetaCyc_GCH2_2553_MONOMER or MetaCyc_GCH2_2554_MONOMER or MetaCyc_GCH2_2555_MONOMER

9. carbon-monoxide,water:ferredoxin oxidoreductase, EC 1.2.7.4
   CO(2) + reduced ferredoxin <-> oxidized ferredoxin + H2O + carbon monoxide(1+)  (intracellular)
   Genes: cutC or cutB or cutB or cutC or cutA

10. carbon monoxide dehydrogenase/acetyl-CoA synthase (CODH/ACS), EC 1.2.7.4, 1.2.99.2, 2.1.1.245, 2.3.1.-, 2.3.1.169
   H(+) + acetyl-CoA(4-) + 5,6,7,8-tetrahydromethanopterin(3-) <-> CoA + 5-methyl-5,6,7,8-tetrahydromethanopterin + carbon monoxide(1+)  (intracellular)
   Genes: cutC or cutB or cutB or cutC or cutA

11. ATP:pyruvate,water phosphotransferase, EC 2.7.9.2
   H2O + pyruvate + ATP <-> 2 H(+) + AMP + phosphoenolpyruvate + phosphate  (intracellular)
   Genes: ppsA or pyk or MetaCyc_GCH2_842_MONOMER or MetaCyc_GCH2_2618_MONOMER

12. 2-phospho-D-glycerate hydro-lyase (phosphoenolpyruvate-forming), EC 4.2.1.11
   H2O + phosphoenolpyruvate <-> 2-phospho-D-glycerate  (intracellular)
   Genes: eno or MetaCyc_GCH2_870_MONOMER

13. 2-Phospho-D-glycerate 2,3-phosphomutase, EC 5.4.2.1, 5.4.2.4
   3-phospho-D-glycerate <-> 2-phospho-D-glycerate  (intracellular)
   Genes: SSO_RS02090 or SSO_RS10920 or MetaCyc_GCH2_2090_MONOMER or MetaCyc_GCH2_402_MONOMER

14. ATP:(R)-glycerate 2-phosphotransferase, EC 2.7.1.165, 2.7.1.31
   H(+) + 2-phospho-D-glycerate + ADP <-> D-glycerate + ATP  (intracellular)
   Genes: SSO_RS03330 or MetaCyc_GCH2_632_MONOMER

15. Formate:NAD+ oxidoreductase, EC 1.2.1.2
   formate + NAD(+) <-> NADH(2-) + CO(2)  (intracellular)
   Genes: fdhF or fdhF or MetaCyc_GCH2_974_MONOMER or MetaCyc_GCH2_2621_MONOMER or MetaCyc_GCH2_2979_MONOMER

16. formate:NADP+ oxidoreductase, EC 1.2.1.2, 1.2.1.43
   formate + NADP(+) <-> CO(2) + NADPH  (intracellular)
   Genes: fdhF or fdhF

17. (S)-malate:NAD+ oxidoreductase, EC 1.1.1.299, 1.1.1.37, 1.1.1.38
   H(+) + NADH(2-) + oxaloacetate <-> NAD(+) + (S)-malate  (intracellular)
   Genes: SSO_RS12540 or MetaCyc_GCH2_2663_MONOMER

18. 3-Phospho-D-glycerate:NAD+ 2-oxidoreductase, EC 1.1.1.95
   H(+) + NADH(2-) + 3-phospho-hydroxypyruvate <-> 3-phospho-D-glycerate + NAD(+)  (intracellular)
   Genes: SSO_RS04515 or SSO_RS15450 or MetaCyc_GCH2_862_MONOMER or MetaCyc_GCH2_2975_MONOMER

19. Coenzyme B:coenzyme M:methanophenazine oxidoreductase, EC 1.8.98.1
   methanophenazine + coenzyme M + Coenzyme B <-> CoM-S-S-CoB(4-) + dihydromethanophenazine  (intracellular)
   Genes: SSO_RS05575 or SSO_RS05580 or SSO_RS05585 or SSO_RS05595 or SSO_RS05600

20. S-(hydroxymethyl)glutathione synthase, EC 4.4.1.22
   formaldehyde + glutathione <-> S-(hydroxymethyl)glutathione(1-)  (intracellular)

21. O-phospho-L-serine phosphohydrolase, EC 3.1.3.2, 3.1.3.26, 3.1.3.3, 3.1.3.8
   H2O + O-phospho-L-serine <-> L-serine + phosphate  (intracellular)

22. 5,10-Methylenetetrahydrofolate:glycine hydroxymethyltransferase, EC 2.1.2.1
   (6R)-5,10-methylenetetrahydrofolate + H2O + glycine <-> L-serine + (6S)-5,6,7,8-tetrahydrofolate  (intracellular)
   Genes: glyA or gcvT or MetaCyc_GCH2_510_MONOMER

23. 5,10-methylenetetrahydromethanopterin:glycine hydroxymethyltransferase, EC 2.1.2.-, 2.1.2.1
   H2O + glycine + 5,10-methylenetetrahydromethanopterin(3-) <-> L-serine + 5,6,7,8-tetrahydromethanopterin(3-)  (intracellular)
   Genes: glyA

24. L-Serine:glyoxylate aminotransferase, EC 2.6.1.45
   L-serine + glyoxylate <-> glycine + 3-hydroxypyruvate  (intracellular)
   Genes: glyA

25. 3-Phosphoserine:2-oxoglutarate aminotransferase, EC 2.6.1.52
   2-oxoglutarate + O-phospho-L-serine <-> 3-phospho-hydroxypyruvate + L-glutamate  (intracellular)

Subsystem: Methane metabolism